Metabolic pathways - Komagataeibacter xylinus (part 3 of 7)
KEGG pathway gxl01100
Organism: Komagataeibacter xylinus (Prokaryotes > Bacteria > Alphaproteobacteria > Komagataeibacter)
Derived from the reference map by orthology, which does not show that the pathway is active here.

## Fatty acid biosynthesis, initiation (module M00082, complete in this genome)
1. Acetyl-CoA <=> Malonyl-CoA. ATP + Acetyl-CoA + HCO3- <=> ADP + Orthophosphate + Malonyl-CoA (R00742, EC 6.4.1.2). Catalysed by acetyl-CoA carboxylase, biotin carboxylase subunit: H845_1435, H845_3060; acetyl-CoA carboxylase carboxyl transferase subunit alpha: H845_499; acetyl-CoA carboxylase carboxyl transferase subunit beta: H845_3126; acetyl-CoA carboxylase biotin carboxyl carrier protein: H845_1434, H845_1436, H845_3059.
2. Malonyl-CoA <=> Malonyl-[acyl-carrier protein]. Malonyl-CoA + Acyl-carrier protein <=> CoA + Malonyl-[acyl-carrier protein] (R01626, EC 2.3.1.39). Catalysed by [acyl-carrier-protein] S-malonyltransferase: H845_904.
3. From the substrate of step 1: Acetyl-CoA <=> Acetyl-[acyl-carrier protein]. Reaction R01624. No gene is listed for this step.
4. Acetyl-[acyl-carrier protein] + Malonyl-[acyl-carrier protein] <=> Acetoacetyl-[acp]. Reaction R04355 (H845_907), as in step 1 of module M00083.
Alternative to steps 3-4: Acetyl-CoA + Malonyl-[acyl-carrier protein] <=> Acetoacetyl-[acp]. Acetyl-CoA + Malonyl-[acyl-carrier protein] <=> Acetoacetyl-[acp] + CoA + CO2 (R10707, EC 2.3.1.180). Catalysed by 3-oxoacyl-[acyl-carrier-protein] synthase III: H845_2079.

## dTDP-L-Rha biosynthesis, Glc-1P => dTDP-L-Rha (module M00793, complete in this genome)
1. D-Glucose 1-phosphate <=> dTDP-glucose. dTTP + D-Glucose 1-phosphate <=> Diphosphate + dTDP-glucose (R02328, EC 2.7.7.24). Catalysed by glucose-1-phosphate thymidylyltransferase: H845_6, H845_831.
2. dTDP-glucose <=> dTDP-4-oxo-6-deoxy-D-glucose. dTDP-glucose <=> dTDP-4-oxo-6-deoxy-D-glucose + H2O (R06513, EC 4.2.1.46). Catalysed by dTDP-glucose 4,6-dehydratase: H845_5, H845_830.
3. dTDP-4-oxo-6-deoxy-D-glucose <=> dTDP-4-dehydro-beta-L-rhamnose (R06514, EC 5.1.3.13). Catalysed by dTDP-4-dehydrorhamnose 3,5-epimerase: H845_812.
4. dTDP-4-dehydro-beta-L-rhamnose <=> dTDP-L-rhamnose. dTDP-L-rhamnose + NADP+ <=> dTDP-4-dehydro-beta-L-rhamnose + NADPH + H+ (R02777, EC 1.1.1.133). Catalysed by dTDP-4-dehydrorhamnose reductase: H845_811.

## Lipoic acid biosynthesis, plants and bacteria, octanoyl-ACP => dihydrolipoyl-E2/H (module M00881, complete in this genome)
1. Octanoyl-[acp] <=> [Lipoyl-carrier protein E2]-N6-octanoyl-L-lysine. Octanoyl-[acp] + Lipoyl-carrier protein E2 <=> [Lipoyl-carrier protein E2]-N6-octanoyl-L-lysine + Acyl-carrier protein (R12427, EC 2.3.1.181). Catalysed by lipoyl(octanoyl) transferase: H845_1675.
2. [Lipoyl-carrier protein E2]-N6-octanoyl-L-lysine <=> Enzyme N6-(dihydrolipoyl)lysine. [Lipoyl-carrier protein E2]-N6-octanoyl-L-lysine + [Fe-S] cluster scaffold protein carrying a [4Fe-4S]2+ cluster + 2 S-Adenosyl-L-methionine + 2 Reduced [2Fe-2S] ferredoxin + 8 H+ <=> Enzyme N6-(dihydrolipoyl)lysine + [Fe-S] cluster scaffold protein + 2 Hydrogen sulfide + 4 Fe2+ + 2 L-Methionine + 2 5'-Deoxyadenosine + 2 Oxidized [2Fe-2S] ferredoxin (R12423, EC 2.8.1.8). Catalysed by lipoyl synthase: H845_1897.
3. From the substrate of step 1: Octanoyl-[acp] <=> [Glycine cleavage system H]-N6-octanoyl-L-lysine. Octanoyl-[acp] + Glycine cleavage system H <=> [Glycine cleavage system H]-N6-octanoyl-L-lysine + Acyl-carrier protein (R12428, EC 2.3.1.181). Catalysed by lipoyl(octanoyl) transferase: H845_1675.
4. [Glycine cleavage system H]-N6-octanoyl-L-lysine <=> Dihydrolipoylprotein. [Glycine cleavage system H]-N6-octanoyl-L-lysine + [Fe-S] cluster scaffold protein carrying a [4Fe-4S]2+ cluster + 2 S-Adenosyl-L-methionine + 2 Reduced [2Fe-2S] ferredoxin + 8 H+ <=> Dihydrolipoylprotein + [Fe-S] cluster scaffold protein + 2 Hydrogen sulfide + 4 Fe2+ + 2 L-Methionine + 2 5'-Deoxyadenosine + 2 Oxidized [2Fe-2S] ferredoxin (R12424, EC 2.8.1.8). Catalysed by lipoyl synthase: H845_1897.

## Thiamine salvage pathway, HMP/HET => TMP (module M00899, complete in this genome)
1. 5-(2-Hydroxyethyl)-4-methylthiazole <=> 4-Methyl-5-(2-phosphooxyethyl)thiazole. ATP + 5-(2-Hydroxyethyl)-4-methylthiazole <=> ADP + 4-Methyl-5-(2-phosphooxyethyl)thiazole (R04448, EC 2.7.1.50). Catalysed by hydroxyethylthiazole kinase: H845_3533, H845_686.
2. New starting compound: 4-Amino-5-hydroxymethyl-2-methylpyrimidine <=> 4-Amino-2-methyl-5-(phosphooxymethyl)pyrimidine. ATP + 4-Amino-5-hydroxymethyl-2-methylpyrimidine <=> ADP + 4-Amino-2-methyl-5-(phosphooxymethyl)pyrimidine (R03471, EC 2.7.1.49). Catalysed by hydroxymethylpyrimidine/phosphomethylpyrimidine kinase: H845_2597.
3. 4-Amino-2-methyl-5-(phosphooxymethyl)pyrimidine <=> 4-Amino-5-hydroxymethyl-2-methylpyrimidine diphosphate. ATP + 4-Amino-2-methyl-5-(phosphooxymethyl)pyrimidine <=> ADP + 4-Amino-5-hydroxymethyl-2-methylpyrimidine diphosphate (R04509, EC 2.7.4.7). Catalysed by hydroxymethylpyrimidine/phosphomethylpyrimidine kinase: H845_2597.
4. 4-Amino-5-hydroxymethyl-2-methylpyrimidine diphosphate + 4-Methyl-5-(2-phosphooxyethyl)thiazole <=> Thiamin monophosphate. 4-Amino-5-hydroxymethyl-2-methylpyrimidine diphosphate + 4-Methyl-5-(2-phosphooxyethyl)thiazole <=> Diphosphate + Thiamin monophosphate (R03223, EC 2.5.1.3). Catalysed by thiamine-phosphate pyrophosphorylase: H845_2881, H845_876.

## Serine biosynthesis, glycerate-3P => serine (module M00020, complete in this genome)
1. 3-Phospho-D-glycerate <=> 3-Phosphonooxypyruvate. 3-Phospho-D-glycerate + NAD+ <=> 3-Phosphonooxypyruvate + NADH + H+ (R01513, EC 1.1.1.95). Catalysed by D-3-phosphoglycerate dehydrogenase / 2-oxoglutarate reductase: H845_1655.
2. 3-Phosphonooxypyruvate <=> O-Phospho-L-serine. O-Phospho-L-serine + 2-Oxoglutarate <=> 3-Phosphonooxypyruvate + L-Glutamate (R04173, EC 2.6.1.52). Catalysed by phosphoserine aminotransferase: H845_441.
3. O-Phospho-L-serine <=> L-Serine. O-Phospho-L-serine + H2O <=> L-Serine + Orthophosphate (R00582, EC 3.1.3.3). Catalysed by phosphoserine phosphatase: H845_37.

## Proline biosynthesis, glutamate => proline (module M00015, complete in this genome)
1. L-Glutamate <=> L-Glutamyl 5-phosphate. ATP + L-Glutamate <=> ADP + L-Glutamyl 5-phosphate (R00239, EC 2.7.2.11). Catalysed by glutamate 5-kinase: H845_1963.
2. L-Glutamyl 5-phosphate <=> L-Glutamate 5-semialdehyde. L-Glutamate 5-semialdehyde + Orthophosphate + NADP+ <=> L-Glutamyl 5-phosphate + NADPH + H+ (R03313, EC 1.2.1.41). Catalysed by glutamate-5-semialdehyde dehydrogenase: H845_2796.
3. L-Glutamate 5-semialdehyde <=> (S)-1-Pyrroline-5-carboxylate. L-Glutamate 5-semialdehyde <=> (S)-1-Pyrroline-5-carboxylate + H2O (R03314). Non-enzymatic.
4. (S)-1-Pyrroline-5-carboxylate <=> L-Proline. L-Proline + NADP+ <=> (S)-1-Pyrroline-5-carboxylate + NADPH + H+ (R01251, EC 1.5.1.2). Catalysed by pyrroline-5-carboxylate reductase: H845_2809.

## UDP-Glc biosynthesis, Glc => UDP-Glc (module M00549, complete in this genome)
1. alpha-D-Glucose <=> alpha-D-Glucose 6-phosphate. ATP + alpha-D-Glucose <=> ADP + alpha-D-Glucose 6-phosphate (R01786, EC 2.7.1.2). Catalysed by glucokinase: H845_681.
2. alpha-D-Glucose 6-phosphate <=> D-Glucose 1-phosphate. D-Glucose 1-phosphate <=> alpha-D-Glucose 6-phosphate (R00959, EC 5.4.2.2). Catalysed by phosphoglucomutase: H845_1641.
3. D-Glucose 1-phosphate <=> UDP-glucose. UTP + D-Glucose 1-phosphate <=> Diphosphate + UDP-glucose (R00289, EC 2.7.7.9). Catalysed by UTP--glucose-1-phosphate uridylyltransferase: H845_1677.

## Phosphatidylcholine (PC) biosynthesis, PE => PC (module M00091, complete in this genome)
1. Phosphatidylethanolamine <=> Phosphatidyl-N-methylethanolamine. S-Adenosyl-L-methionine + Phosphatidylethanolamine <=> S-Adenosyl-L-homocysteine + Phosphatidyl-N-methylethanolamine (R02056, EC 2.1.1.17). Catalysed by phosphatidylethanolamine/phosphatidyl-N-methylethanolamine N-methyltransferase: H845_564.
2. Phosphatidyl-N-methylethanolamine <=> Phosphatidyl-N-dimethylethanolamine. S-Adenosyl-L-methionine + Phosphatidyl-N-methylethanolamine <=> S-Adenosyl-L-homocysteine + Phosphatidyl-N-dimethylethanolamine (R03424, EC 2.1.1.71). Catalysed by phosphatidylethanolamine/phosphatidyl-N-methylethanolamine N-methyltransferase: H845_564.
3. Phosphatidyl-N-dimethylethanolamine <=> Phosphatidylcholine. S-Adenosyl-L-methionine + Phosphatidyl-N-dimethylethanolamine <=> S-Adenosyl-L-homocysteine + Phosphatidylcholine (R01320, EC 2.1.1.71). Catalysed by phosphatidylethanolamine/phosphatidyl-N-methylethanolamine N-methyltransferase: H845_564.

## Phosphatidylethanolamine (PE) biosynthesis, PA => PS => PE (module M00093, complete in this genome)
1. Phosphatidate <=> CDP-diacylglycerol. CTP + Phosphatidate <=> Diphosphate + CDP-diacylglycerol (R01799, EC 2.7.7.41). Catalysed by phosphatidate cytidylyltransferase: H845_524.
2. CDP-diacylglycerol <=> Phosphatidylserine. CDP-diacylglycerol + L-Serine <=> CMP + Phosphatidylserine (R01800, EC 2.7.8.8). Catalysed by CDP-diacylglycerol---serine O-phosphatidyltransferase: H845_2146.
3. Phosphatidylserine <=> Phosphatidylethanolamine. Phosphatidylserine <=> Phosphatidylethanolamine + CO2 (R02055, EC 4.1.1.65). Catalysed by phosphatidylserine decarboxylase: H845_2145.

## Arginine biosynthesis, ornithine => arginine (module M00844, complete in this genome)
1. Carbamoyl phosphate + L-Ornithine <=> L-Citrulline. Carbamoyl phosphate + L-Ornithine <=> Orthophosphate + L-Citrulline (R01398, EC 2.1.3.3). Catalysed by ornithine carbamoyltransferase: H845_2511.
2. L-Citrulline + L-Aspartate <=> N-(L-Arginino)succinate. ATP + L-Citrulline + L-Aspartate <=> AMP + Diphosphate + N-(L-Arginino)succinate (R01954, EC 6.3.4.5). Catalysed by argininosuccinate synthase: H845_1781.
3. N-(L-Arginino)succinate <=> L-Arginine + Fumarate. N-(L-Arginino)succinate <=> Fumarate + L-Arginine (R01086, EC 4.3.2.1). Catalysed by argininosuccinate lyase: H845_882.

## GDP-Man biosynthesis, Fru-6P => GDP-Man (module M01000, complete in this genome)
1. D-Fructose 6-phosphate <=> D-Mannose 6-phosphate. D-Mannose 6-phosphate <=> D-Fructose 6-phosphate (R00772, EC 5.3.1.8). Catalysed by mannose-1-phosphate guanylyltransferase / mannose-6-phosphate isomerase: H845_2760, H845_308, H845_821.
2. D-Mannose 6-phosphate <=> D-Mannose 1-phosphate (R01818, EC 5.4.2.8). Catalysed by phosphomannomutase: H845_1365, H845_1678.
3. D-Mannose 1-phosphate <=> GDP-mannose. GTP + D-Mannose 1-phosphate <=> Diphosphate + GDP-mannose (R00885, EC 2.7.7.13). Catalysed by mannose-1-phosphate guanylyltransferase / mannose-6-phosphate isomerase: H845_2760, H845_308, H845_821.

## Cysteine biosynthesis, serine => cysteine (module M00021, complete in this genome)
1. L-Serine <=> O-Acetyl-L-serine. L-Serine + Acetyl-CoA <=> O-Acetyl-L-serine + CoA (R00586, EC 2.3.1.30). Catalysed by serine O-acetyltransferase: H845_359.
2. O-Acetyl-L-serine + Hydrogen sulfide <=> L-Cysteine. O-Acetyl-L-serine + Hydrogen sulfide <=> L-Cysteine + Acetate (R00897, EC 2.5.1.47). Catalysed by cysteine synthase: H845_2494, H845_2647.

## Glutathione biosynthesis, glutamate => glutathione (module M00118, complete in this genome)
1. L-Glutamate <=> gamma-L-Glutamyl-L-cysteine. ATP + L-Glutamate + L-Cysteine <=> ADP + Orthophosphate + gamma-L-Glutamyl-L-cysteine (R00894, EC 6.3.2.2). Catalysed by glutamate---cysteine ligase: H845_1748.
2. gamma-L-Glutamyl-L-cysteine <=> Glutathione. ATP + gamma-L-Glutamyl-L-cysteine + Glycine <=> ADP + Orthophosphate + Glutathione (R00497, EC 6.3.2.3). Catalysed by glutathione synthase: H845_563.

## CAM (Crassulacean acid metabolism), light (module M00169, complete in this genome)
1. (S)-Malate <=> Pyruvate + CO2. (S)-Malate + NADP+ <=> Pyruvate + CO2 + NADPH + H+ (R00216, EC 1.1.1.40). Catalysed by malate dehydrogenase (oxaloacetate-decarboxylating)(NADP+): H845_3372.
2. Pyruvate <=> Phosphoenolpyruvate. ATP + Pyruvate + Orthophosphate <=> AMP + Phosphoenolpyruvate + Diphosphate (R00206, EC 2.7.9.1). Catalysed by pyruvate, orthophosphate dikinase: H845_2319.

## Proline degradation, proline => glutamate (module M00970, complete in this genome)
1. L-Proline <=> (S)-1-Pyrroline-5-carboxylate. L-Proline + Quinone <=> (S)-1-Pyrroline-5-carboxylate + Hydroquinone (R01253, EC 1.5.5.2). Catalysed by RHH-type transcriptional regulator, proline utilization regulon repressor / proline dehydrogenase / delta 1-pyrroline-5-carboxylate dehydrogenase: H845_1608.
2. (S)-1-Pyrroline-5-carboxylate <=> L-Glutamate 5-semialdehyde. L-Glutamate 5-semialdehyde <=> (S)-1-Pyrroline-5-carboxylate + H2O (R03314). Non-enzymatic.
3. L-Glutamate 5-semialdehyde <=> L-Glutamate. L-Glutamate 5-semialdehyde + NADP+ + H2O <=> L-Glutamate + NADPH + H+ (R13148, EC 1.2.1.88). Catalysed by RHH-type transcriptional regulator, proline utilization regulon repressor / proline dehydrogenase / delta 1-pyrroline-5-carboxylate dehydrogenase: H845_1608.

## UDP-GlcA/GalA biosynthesis, UDP-Glc => UDP-GlcA => UDP-GalA (module M00999, complete in this genome)
1. UDP-glucose <=> UDP-glucuronate. UDP-glucose + H2O + 2 NAD+ <=> UDP-glucuronate + 2 NADH + 2 H+ (R00286, EC 1.1.1.22). Catalysed by UDPglucose 6-dehydrogenase: H845_2571, H845_820.
2. UDP-glucuronate <=> UDP-D-galacturonate (R01385, EC 5.1.3.6). Catalysed by UDP-glucuronate 4-epimerase: H845_2567.

## Reductive pentose phosphate cycle (Calvin cycle) (module M00165, partly present)
1. CO2 + D-Ribulose 1,5-bisphosphate <=> 3-Phospho-D-glycerate. Reaction R00024. No gene is listed for this step.
2. 3-Phospho-D-glycerate <=> 3-Phospho-D-glyceroyl phosphate. Reaction R01512 (H845_401), as in step 3 of module M00002.
3. 3-Phospho-D-glyceroyl phosphate <=> D-Glyceraldehyde 3-phosphate. Reaction R01061 (H845_402), as in step 2 of module M00002.
4. D-Glyceraldehyde 3-phosphate <=> Glycerone phosphate. Reaction R01015 (H845_1909), as in step 1 of module M00002.
5. D-Glyceraldehyde 3-phosphate + Glycerone phosphate <=> D-Fructose 1,6-bisphosphate. D-Fructose 1,6-bisphosphate <=> Glycerone phosphate + D-Glyceraldehyde 3-phosphate (R01068, EC 4.1.2.13). Catalysed by fructose-bisphosphate aldolase, class I: H845_1418; fructose-bisphosphate aldolase, class II: H845_1242.
6. D-Fructose 1,6-bisphosphate <=> D-Fructose 6-phosphate. D-Fructose 1,6-bisphosphate + H2O <=> D-Fructose 6-phosphate + Orthophosphate (R00762, EC 3.1.3.11). Catalysed by fructose-1,6-bisphosphatase II / sedoheptulose-1,7-bisphosphatase: H845_1241.
7. D-Fructose 6-phosphate + D-Glyceraldehyde 3-phosphate <=> D-Erythrose 4-phosphate + D-Xylulose 5-phosphate. Reaction R01067 (H845_2576, H845_2909, H845_404, H845_791), as in step 8 of module M00004.
8. D-Erythrose 4-phosphate + Glycerone phosphate <=> Sedoheptulose 1,7-bisphosphate. Sedoheptulose 1,7-bisphosphate <=> Glycerone phosphate + D-Erythrose 4-phosphate (R01829, EC 4.1.2.13). Catalysed by fructose-bisphosphate aldolase, class I: H845_1418; fructose-bisphosphate aldolase, class II: H845_1242.
9. From the product of step 7: D-Erythrose 4-phosphate + D-Fructose 6-phosphate <=> Sedoheptulose 7-phosphate + D-Glyceraldehyde 3-phosphate. Reaction R08575 (H845_792, H845_2908), as in step 7 of module M00004.
10. From the product of step 8: Sedoheptulose 1,7-bisphosphate <=> Sedoheptulose 7-phosphate. Sedoheptulose 1,7-bisphosphate + H2O <=> Sedoheptulose 7-phosphate + Orthophosphate (R01845, EC 3.1.3.11, 3.1.3.37). Catalysed by fructose-1,6-bisphosphatase II / sedoheptulose-1,7-bisphosphatase: H845_1241.
11. Sedoheptulose 7-phosphate + D-Glyceraldehyde 3-phosphate <=> D-Ribose 5-phosphate + D-Xylulose 5-phosphate. Reaction R01641 (H845_2576, H845_2909, H845_404, H845_791), as in step 6 of module M00004.
12. D-Ribose 5-phosphate <=> D-Ribulose 5-phosphate. Reaction R01056 (H845_2366, H845_2902, H845_787), as in step 5 of module M00004.
13. From the product of step 11: D-Xylulose 5-phosphate <=> D-Ribulose 5-phosphate. Reaction R01529 (H845_329), as in step 4 of module M00004.
14. D-Ribulose 5-phosphate <=> D-Ribulose 1,5-bisphosphate. Reaction R01523. No gene is listed for this step.

## Cobalamin biosynthesis, anaerobic, uroporphyrinogen III => sirohydrochlorin => cobyrinate a,c-diamide (module M00924, partly present)
1. Uroporphyrinogen III <=> Precorrin 2. 2 S-Adenosyl-L-methionine + Uroporphyrinogen III <=> 2 S-Adenosyl-L-homocysteine + Precorrin 2 (R03194, EC 2.1.1.107). Catalysed by uroporphyrin-III C-methyltransferase / precorrin-2 dehydrogenase / sirohydrochlorin ferrochelatase: H845_302.
2. Precorrin 2 <=> Sirohydrochlorin. Precorrin 2 + NAD+ <=> Sirohydrochlorin + NADH + H+ (R03947, EC 1.3.1.76). Catalysed by uroporphyrin-III C-methyltransferase / precorrin-2 dehydrogenase / sirohydrochlorin ferrochelatase: H845_302.
3. Sirohydrochlorin <=> Cobalt-sirohydrochlorin. Reaction R05807. No gene is listed for this step.
4. Cobalt-sirohydrochlorin <=> Cobalt-factor III. Cobalt-sirohydrochlorin + S-Adenosyl-L-methionine <=> Cobalt-factor III + S-Adenosyl-L-homocysteine (R05808, EC 2.1.1.151). Catalysed by precorrin-2/cobalt-factor-2 C20-methyltransferase: H845_2988.
5. Cobalt-factor III <=> Cobalt-precorrin 4. S-Adenosyl-L-methionine + Cobalt-factor III + Reduced acceptor <=> S-Adenosyl-L-homocysteine + Cobalt-precorrin 4 + Acceptor (R11580, EC 2.1.1.272). Catalysed by precorrin-3B C17-methyltransferase / cobalt-factor III methyltransferase: H845_2989.
6. Cobalt-precorrin 4 <=> Cobalt-precorrin 5A. Cobalt-precorrin 4 + S-Adenosyl-L-methionine <=> Cobalt-precorrin 5A + S-Adenosyl-L-homocysteine (R05810, EC 2.1.1.271). Catalysed by precorrin-4/cobalt-precorrin-4 C11-methyltransferase: H845_2993.
7. Cobalt-precorrin 5A <=> Cobalt-precorrin 5B. Cobalt-precorrin 5A + H2O <=> Cobalt-precorrin 5B + Acetaldehyde (R07772, EC 3.7.1.12). Catalysed by cobalt-precorrin 5A hydrolase: H845_2992.
8. Cobalt-precorrin 5B <=> Cobalt-precorrin 6. Cobalt-precorrin 5B + S-Adenosyl-L-methionine <=> Cobalt-precorrin 6 + S-Adenosyl-L-homocysteine (R07773, EC 2.1.1.195). Catalysed by cobalt-precorrin-5B (C1)-methyltransferase: H845_2994.
9. Cobalt-precorrin 6 <=> Cobalt-dihydro-precorrin 6. Cobalt-precorrin 6 + NADH + H+ <=> Cobalt-dihydro-precorrin 6 + NAD+ (R05812, EC 1.3.1.106). Catalysed by precorrin-6A/cobalt-precorrin-6A reductase: H845_2990.
10. Cobalt-dihydro-precorrin 6 <=> Cobalt-precorrin 7. Cobalt-dihydro-precorrin 6 + S-Adenosyl-L-methionine <=> Cobalt-precorrin 7 + S-Adenosyl-L-homocysteine + CO2 (R07774, EC 2.1.1.196). Catalysed by precorrin-6B C5,15-methyltransferase / cobalt-precorrin-6B C5,C15-methyltransferase: H845_2991.
11. Cobalt-precorrin 7 <=> Cobalt-precorrin 8. Cobalt-precorrin 7 + S-Adenosyl-L-methionine <=> Cobalt-precorrin 8 + S-Adenosyl-L-homocysteine (R07775, EC 2.1.1.289). Catalysed by precorrin-6B C5,15-methyltransferase / cobalt-precorrin-6B C5,C15-methyltransferase: H845_2991.
12. Cobalt-precorrin 8 <=> Cobyrinate (R05814, EC 5.4.99.60). Catalysed by precorrin-8X/cobalt-precorrin-8 methylmutase: H845_2987.
13. Cobyrinate <=> Cob(II)yrinate a,c diamide. Cobyrinate + 2 L-Glutamine + 2 ATP + 2 H2O <=> Cob(II)yrinate a,c diamide + 2 L-Glutamate + 2 ADP + 2 Orthophosphate (R05815, EC 6.3.5.11). Catalysed by cobyrinic acid a,c-diamide synthase: H845_2995.

## Cobalamin biosynthesis, aerobic, uroporphyrinogen III => precorrin 2 => cobyrinate a,c-diamide (module M00925, partly present)
1. Uroporphyrinogen III <=> Precorrin 2. Reaction R03194 (H845_302), as in step 1 of module M00924.
2. Precorrin 2 <=> Precorrin 3A. S-Adenosyl-L-methionine + Precorrin 2 <=> S-Adenosyl-L-homocysteine + Precorrin 3A + H+ (R03948, EC 2.1.1.130). Catalysed by precorrin-2/cobalt-factor-2 C20-methyltransferase: H845_2988.
3. Precorrin 3A <=> Precorrin 3B. Precorrin 3A + Oxygen + NADH + H+ <=> Precorrin 3B + NAD+ + H2O (R05217, EC 1.14.13.83). Catalysed by precorrin-3B synthase: H845_2986.
4. Precorrin 3B <=> Precorrin 4. S-Adenosyl-L-methionine + Precorrin 3B <=> S-Adenosyl-L-homocysteine + Precorrin 4 (R05180, EC 2.1.1.131). Catalysed by precorrin-3B C17-methyltransferase / cobalt-factor III methyltransferase: H845_2989.
5. Precorrin 4 <=> Precorrin 5. S-Adenosyl-L-methionine + Precorrin 4 <=> S-Adenosyl-L-homocysteine + Precorrin 5 (R05181, EC 2.1.1.133). Catalysed by precorrin-4/cobalt-precorrin-4 C11-methyltransferase: H845_2993.
6. Precorrin 5 <=> Precorrin 6X. Reaction R05219. No gene is listed for this step.
7. Precorrin 6X <=> Precorrin 6Y. Precorrin 6Y + NADP+ <=> Precorrin 6X + NADPH + H+ (R05150, EC 1.3.1.54). Catalysed by precorrin-6A/cobalt-precorrin-6A reductase: H845_2990.
8. Precorrin 6Y <=> Precorrin 8X. 2 S-Adenosyl-L-methionine + Precorrin 6Y <=> 2 S-Adenosyl-L-homocysteine + Precorrin 8X + CO2 (R05149, EC 2.1.1.132). Catalysed by precorrin-6B C5,15-methyltransferase / cobalt-precorrin-6B C5,C15-methyltransferase: H845_2991.
9. Precorrin 8X <=> Hydrogenobyrinate (R05177, EC 5.4.99.61). Catalysed by precorrin-8X/cobalt-precorrin-8 methylmutase: H845_2987.
10. Hydrogenobyrinate <=> Hydrogenobyrinate a,c diamide. Hydrogenobyrinate + 2 L-Glutamine + 2 ATP + 2 H2O <=> Hydrogenobyrinate a,c diamide + 2 Orthophosphate + 2 L-Glutamate + 2 ADP (R05224, EC 6.3.5.9). Catalysed by cobyrinic acid a,c-diamide synthase: H845_2995.
11. Hydrogenobyrinate a,c diamide <=> Cob(II)yrinate a,c diamide. Hydrogenobyrinate a,c diamide + Cobalt ion + ATP + H2O <=> Cob(II)yrinate a,c diamide + Orthophosphate + ADP + H+ (R05227, EC 6.6.1.2). Catalysed by cobaltochelatase CobN: H845_2985; cobaltochelatase CobS: H845_1671; cobaltochelatase CobT: H845_1670.

## Tetrahydrofolate biosynthesis, GTP => THF (module M00126, partly present)
1. GTP <=> Formamidopyrimidine nucleoside triphosphate. Reaction R00428 (H845_2628), as in step 1 of module M00988.
2. Formamidopyrimidine nucleoside triphosphate <=> 2,5-Diaminopyrimidine nucleoside triphosphate. Reaction R05046 (H845_2628), as in step 2 of module M00988.
3. 2,5-Diaminopyrimidine nucleoside triphosphate <=> 2,5-Diamino-6-(5'-triphosphoryl-3',4'-trihydroxy-2'-oxopentyl)-amino-4-oxopyrimidine. Reaction R05048 (H845_2628), as in step 3 of module M00988.
4. 2,5-Diamino-6-(5'-triphosphoryl-3',4'-trihydroxy-2'-oxopentyl)-amino-4-oxopyrimidine <=> 7,8-Dihydroneopterin 3'-triphosphate. Reaction R04639 (H845_2628), as in step 4 of module M00988.
5. 7,8-Dihydroneopterin 3'-triphosphate <=> Dihydroneopterin phosphate. Reaction R04638. No gene is listed for this step.
6. Dihydroneopterin phosphate <=> 7,8-Dihydroneopterin. Reaction R04621. No gene is listed for this step.
7. 7,8-Dihydroneopterin <=> 6-(Hydroxymethyl)-7,8-dihydropterin. 7,8-Dihydroneopterin <=> Glycolaldehyde + 6-(Hydroxymethyl)-7,8-dihydropterin (R03504, EC 4.1.2.25). Catalysed by 7,8-dihydroneopterin aldolase/epimerase/oxygenase: H845_2279.
8. 6-(Hydroxymethyl)-7,8-dihydropterin <=> 6-Hydroxymethyl-7,8-dihydropterin diphosphate. ATP + 6-(Hydroxymethyl)-7,8-dihydropterin <=> AMP + 6-Hydroxymethyl-7,8-dihydropterin diphosphate (R03503, EC 2.7.6.3). Catalysed by 2-amino-4-hydroxy-6-hydroxymethyldihydropteridine diphosphokinase: H845_514.
9. From the product of step 7: 6-(Hydroxymethyl)-7,8-dihydropterin <=> Dihydropteroate. 6-(Hydroxymethyl)-7,8-dihydropterin + 4-Aminobenzoate <=> Dihydropteroate + H2O (R03066, EC 2.5.1.15). Catalysed by dihydropteroate synthase: H845_2599, H845_972.
10. From the product of step 8: 6-Hydroxymethyl-7,8-dihydropterin diphosphate <=> Dihydropteroate. 6-Hydroxymethyl-7,8-dihydropterin diphosphate + 4-Aminobenzoate <=> Diphosphate + Dihydropteroate (R03067, EC 2.5.1.15). Catalysed by dihydropteroate synthase: H845_2599, H845_972.
11. Dihydropteroate <=> Dihydrofolate. ATP + Dihydropteroate + L-Glutamate <=> ADP + Orthophosphate + Dihydrofolate (R02237, EC 6.3.2.12, 6.3.2.17). Catalysed by dihydrofolate synthase / folylpolyglutamate synthase: H845_3127.
12. Dihydrofolate <=> Tetrahydrofolate. Reaction R00936 or R00939. No gene is listed for this step.

## Methionine salvage pathway (module M00034, partly present)
1. L-Methionine <=> S-Adenosyl-L-methionine. Orthophosphate + Diphosphate + S-Adenosyl-L-methionine <=> ATP + L-Methionine + H2O (R00177, EC 2.5.1.6). Catalysed by S-adenosylmethionine synthetase: H845_3144.
2. S-Adenosyl-L-methionine <=> S-Adenosylmethioninamine. S-Adenosyl-L-methionine + H+ <=> S-Adenosylmethioninamine + CO2 (R00178, EC 4.1.1.50). Catalysed by S-adenosylmethionine decarboxylase: H845_384.
3. S-Adenosylmethioninamine <=> 5'-Methylthioadenosine. S-Adenosylmethioninamine + Putrescine <=> 5'-Methylthioadenosine + Spermidine (R01920, EC 2.5.1.16). Catalysed by spermidine synthase: H845_385.
4. 5'-Methylthioadenosine <=> 5-Methylthio-D-ribose. Reaction R01401. No gene is listed for this step.
5. 5-Methylthio-D-ribose <=> S-Methyl-5-thio-D-ribose 1-phosphate. ATP + 5-Methylthio-D-ribose <=> ADP + S-Methyl-5-thio-D-ribose 1-phosphate (R04143, EC 2.7.1.100). Catalysed by 5-methylthioribose kinase: H845_1647.
Alternative to steps 4-5: 5'-Methylthioadenosine <=> S-Methyl-5-thio-D-ribose 1-phosphate. 5'-Methylthioadenosine + Orthophosphate <=> Adenine + S-Methyl-5-thio-D-ribose 1-phosphate (R01402, EC 2.4.2.28). Catalysed by 5'-methylthioadenosine phosphorylase: H845_592; purine-nucleoside/S-methyl-5'-thioadenosine phosphorylase / adenosine deaminase: H845_2803.
6. S-Methyl-5-thio-D-ribose 1-phosphate <=> S-Methyl-5-thio-D-ribulose 1-phosphate (R04420, EC 5.3.1.23). Catalysed by methylthioribose-1-phosphate isomerase: H845_460.
7. S-Methyl-5-thio-D-ribulose 1-phosphate <=> 2,3-Diketo-5-methylthiopentyl-1-phosphate. S-Methyl-5-thio-D-ribulose 1-phosphate <=> 2,3-Diketo-5-methylthiopentyl-1-phosphate + H2O (R07392, EC 4.2.1.109). Catalysed by methylthioribulose-1-phosphate dehydratase: H845_2506.
8. 2,3-Diketo-5-methylthiopentyl-1-phosphate <=> 2-Hydroxy-3-keto-5-methylthiopentenyl-1-phosphate. Reaction R07393. No gene is listed for this step.
9. 2-Hydroxy-3-keto-5-methylthiopentenyl-1-phosphate <=> 1,2-Dihydroxy-5-(methylthio)pent-1-en-3-one. Reaction R07394. No gene is listed for this step.
Alternative to steps 8-9: 2,3-Diketo-5-methylthiopentyl-1-phosphate <=> 1,2-Dihydroxy-5-(methylthio)pent-1-en-3-one. 2,3-Diketo-5-methylthiopentyl-1-phosphate + H2O <=> 1,2-Dihydroxy-5-(methylthio)pent-1-en-3-one + Orthophosphate (R07395, EC 3.1.3.77). Catalysed by enolase-phosphatase E1: H845_2504.
10. 1,2-Dihydroxy-5-(methylthio)pent-1-en-3-one <=> 4-Methylthio-2-oxobutanoic acid. 1,2-Dihydroxy-5-(methylthio)pent-1-en-3-one + Oxygen <=> 4-Methylthio-2-oxobutanoic acid + Formate (R07364, EC 1.13.11.54). Catalysed by 1,2-dihydroxy-3-keto-5-methylthiopentene dioxygenase: H845_2505.
11. 4-Methylthio-2-oxobutanoic acid => L-Methionine. Reaction R07396 or R12507. No gene is listed for this step.

## KDO2-lipid A biosynthesis, Raetz pathway, LpxL-LpxM type (module M00060, partly present)
1. UDP-N-acetyl-alpha-D-glucosamine <=> UDP-3-O-(3-hydroxytetradecanoyl)-N-acetylglucosamine. (3R)-3-Hydroxytetradecanoyl-[acyl-carrier protein] + UDP-N-acetyl-alpha-D-glucosamine <=> Acyl-carrier protein + UDP-3-O-(3-hydroxytetradecanoyl)-N-acetylglucosamine (R04567, EC 2.3.1.129). Catalysed by UDP-N-acetylglucosamine acyltransferase: H845_531.
2. UDP-3-O-(3-hydroxytetradecanoyl)-N-acetylglucosamine <=> UDP-3-O-(3-hydroxytetradecanoyl)-D-glucosamine. UDP-3-O-(3-hydroxytetradecanoyl)-N-acetylglucosamine + H2O <=> UDP-3-O-(3-hydroxytetradecanoyl)-D-glucosamine + Acetate (R04587, EC 3.5.1.108). Catalysed by UDP-3-O-[3-hydroxymyristoyl] N-acetylglucosamine deacetylase: H845_1986.
3. UDP-3-O-(3-hydroxytetradecanoyl)-D-glucosamine <=> UDP-2,3-bis(3-hydroxytetradecanoyl)glucosamine. UDP-3-O-(3-hydroxytetradecanoyl)-D-glucosamine + (3R)-3-Hydroxytetradecanoyl-[acyl-carrier protein] <=> UDP-2,3-bis(3-hydroxytetradecanoyl)glucosamine + Acyl-carrier protein (R04550, EC 2.3.1.191). Catalysed by UDP-3-O-[3-hydroxymyristoyl] glucosamine N-acyltransferase: H845_529.
4. UDP-2,3-bis(3-hydroxytetradecanoyl)glucosamine <=> Lipid X. UDP-2,3-bis(3-hydroxytetradecanoyl)glucosamine + H2O <=> UMP + Lipid X (R04549, EC 3.6.1.54). Catalysed by UDP-2,3-diacylglucosamine hydrolase: H845_532.
5. UDP-2,3-bis(3-hydroxytetradecanoyl)glucosamine + Lipid X <=> Lipid A disaccharide. UDP-2,3-bis(3-hydroxytetradecanoyl)glucosamine + Lipid X <=> UDP + Lipid A disaccharide (R04606, EC 2.4.1.182). Catalysed by lipid-A-disaccharide synthase: H845_1761.
6. Lipid A disaccharide <=> 2,3,2'3'-Tetrakis(3-hydroxytetradecanoyl)-D-glucosaminyl-1,6-beta-D-glucosamine 1,4'-bisphosphate. ATP + Lipid A disaccharide <=> ADP + 2,3,2'3'-Tetrakis(3-hydroxytetradecanoyl)-D-glucosaminyl-1,6-beta-D-glucosamine 1,4'-bisphosphate (R04657, EC 2.7.1.130). Catalysed by tetraacyldisaccharide 4'-kinase: H845_1741.
7. 2,3,2'3'-Tetrakis(3-hydroxytetradecanoyl)-D-glucosaminyl-1,6-beta-D-glucosamine 1,4'-bisphosphate <=> 3-Deoxy-D-manno-octulosonyl-lipid IV(A). 2,3,2'3'-Tetrakis(3-hydroxytetradecanoyl)-D-glucosaminyl-1,6-beta-D-glucosamine 1,4'-bisphosphate + CMP-3-deoxy-D-manno-octulosonate <=> 3-Deoxy-D-manno-octulosonyl-lipid IV(A) + CMP (R04658, EC 2.4.99.12). Catalysed by 3-deoxy-D-manno-octulosonic-acid transferase: H845_1740.
8. 3-Deoxy-D-manno-octulosonyl-lipid IV(A) <=> KDO2-lipid IVA. 3-Deoxy-D-manno-octulosonyl-lipid IV(A) + CMP-3-deoxy-D-manno-octulosonate <=> KDO2-lipid IVA + CMP (R05074, EC 2.4.99.13). Catalysed by 3-deoxy-D-manno-octulosonic-acid transferase: H845_1740.
9. KDO2-lipid IVA <=> Lauroyl-KDO2-lipid IV(A). Dodecanoyl-[acyl-carrier protein] + KDO2-lipid IVA <=> Lauroyl-KDO2-lipid IV(A) + Acyl-carrier protein (R05146, EC 2.3.1.241). Catalysed by Kdo2-lipid IVA lauroyltransferase/acyltransferase: H845_1742.
10. Lauroyl-KDO2-lipid IV(A) <=> KDO2-lipid A. Reaction R05075. No gene is listed for this step.

## Heme biosynthesis, plants and bacteria, glutamate => heme (module M00121, partly present)
1. L-Glutamate <=> L-Glutamyl-tRNA(Glu). tRNA(Glu) + L-Glutamate + ATP <=> L-Glutamyl-tRNA(Glu) + Diphosphate + AMP (R05578, EC 6.1.1.17). Catalysed by glutamyl-tRNA synthetase: H845_2484, H845_480.
2. L-Glutamyl-tRNA(Glu) <=> (S)-4-Amino-5-oxopentanoate. Reaction R04109. No gene is listed for this step.
3. (S)-4-Amino-5-oxopentanoate <=> 5-Aminolevulinate. Reaction R02272. No gene is listed for this step.
4. 5-Aminolevulinate <=> Porphobilinogen. 2 5-Aminolevulinate <=> Porphobilinogen + 2 H2O (R00036, EC 4.2.1.24). Catalysed by porphobilinogen synthase: H845_1723.
5. Porphobilinogen <=> Hydroxymethylbilane. 4 Porphobilinogen + H2O <=> Hydroxymethylbilane + 4 Ammonia (R00084, EC 2.5.1.61). Catalysed by hydroxymethylbilane synthase: H845_581.
6. Hydroxymethylbilane <=> Uroporphyrinogen III. Hydroxymethylbilane <=> Uroporphyrinogen III + H2O (R03165, EC 4.2.1.75). Catalysed by uroporphyrinogen-III synthase: H845_582.
7. Uroporphyrinogen III <=> Coproporphyrinogen III. Uroporphyrinogen III <=> Coproporphyrinogen III + 4 CO2 (R03197, EC 4.1.1.37). Catalysed by uroporphyrinogen decarboxylase: H845_3168.
